Pathway: One carbon pool by folate - Lysobacter enzymogenes C3
KEGG pathway lez00670
Organism: Lysobacter enzymogenes C3 (Prokaryotes > Bacteria > other Gammaproteobacteria > Lysobacter)
Derived from the reference map by orthology, which does not show that the pathway is active here.
Class: Metabolism > Metabolism of cofactors and vitamins

## C1-unit interconversion, prokaryotes (module M00140, partly present)
(1) Tetrahydrofolate <=> 5,10-Methylenetetrahydrofolate. 5,10-Methylenetetrahydrofolate + Glycine + H2O <=> Tetrahydrofolate + L-Serine (R00945, EC 2.1.2.1). Catalysed by glycine hydroxymethyltransferase: glyA (GLE_4161).
(2) 5,10-Methylenetetrahydrofolate <=> 5,10-Methenyltetrahydrofolate. 5,10-Methylenetetrahydrofolate + NADP+ <=> 5,10-Methenyltetrahydrofolate + NADPH (R01220, EC 1.5.1.5). Catalysed by methylenetetrahydrofolate dehydrogenase (NADP+) / methenyltetrahydrofolate cyclohydrolase: GLE_2895.
(3) 5,10-Methenyltetrahydrofolate <=> 10-Formyltetrahydrofolate. 5,10-Methenyltetrahydrofolate + H2O <=> 10-Formyltetrahydrofolate + H+ (R01655, EC 3.5.4.9). Catalysed by methylenetetrahydrofolate dehydrogenase (NADP+) / methenyltetrahydrofolate cyclohydrolase: GLE_2895.
(4) 10-Formyltetrahydrofolate <=> Tetrahydrofolate. Reaction R00943. No gene is listed for this step.

## Further reactions
- 5-Methyltetrahydrofolate <=> Tetrahydrofolate. 5-Methyltetrahydrofolate + L-Homocysteine <=> Tetrahydrofolate + L-Methionine (R00946, EC 2.1.1.13). Catalysed by 5-methyltetrahydrofolate--homocysteine methyltransferase: metH (GLE_2694), metH (GLE_2695).
- Tetrahydrofolate <=> 5,10-Methylenetetrahydrofolate. [Protein]-S8-aminomethyldihydrolipoyllysine + Tetrahydrofolate <=> Dihydrolipoylprotein + 5,10-Methylenetetrahydrofolate + Ammonia (R04125, EC 2.1.2.10). Catalysed by glycine cleavage system T protein (aminomethyltransferase): gcvT (GLE_1072).
- 5,10-Methylenetetrahydrofolate <=> Dihydrofolate. dUMP + 5,10-Methylenetetrahydrofolate <=> Dihydrofolate + dTMP (R02101, EC 2.1.1.45). Catalysed by thymidylate synthase: thyA (GLE_3920).
- Dihydrofolate <=> Tetrahydrofolate. Tetrahydrofolate + NAD+ <=> Dihydrofolate + NADH + H+ (R00936, EC 1.5.1.3). Catalysed by dihydrofolate reductase: folA (GLE_3918).
- Dihydrofolate <=> Tetrahydrofolate. Tetrahydrofolate + NADP+ <=> Dihydrofolate + NADPH + H+ (R00939, EC 1.5.1.3). Catalysed by dihydrofolate reductase: folA.
- 5,10-Methylenetetrahydrofolate => 5-Methyltetrahydrofolate. 5-Methyltetrahydrofolate + NAD+ <=> 5,10-Methylenetetrahydrofolate + NADH + H+ (R07168, EC 1.5.1.54). Catalysed by methylenetetrahydrofolate reductase (NADH): metF (GLE_1029).
- 5,10-Methenyltetrahydrofolate => Folinic acid. Folinic acid <=> 5,10-Methenyltetrahydrofolate + H2O (R02300, EC 2.1.2.10). Catalysed by glycine cleavage system T protein (aminomethyltransferase): gcvT.
- Folinic acid => 5,10-Methenyltetrahydrofolate. ATP + Folinic acid + H+ <=> ADP + Orthophosphate + 5,10-Methenyltetrahydrofolate (R02301, EC 6.3.3.2). Catalysed by 5-formyltetrahydrofolate cyclo-ligase: GLE_0884.
- 5,10-Methenyltetrahydrofolate => Tetrahydrofolate. 5'-Phosphoribosylglycinamide + 5,10-Methenyltetrahydrofolate + H2O <=> 5'-Phosphoribosyl-N-formylglycinamide + Tetrahydrofolate (R04326, EC 2.1.2.2). Catalysed by phosphoribosylglycinamide formyltransferase 1: purN (GLE_1202).
- 10-Formyltetrahydrofolate => Tetrahydrofolate. L-Methionyl-tRNA + 10-Formyltetrahydrofolate <=> Tetrahydrofolate + N-Formylmethionyl-tRNA (R03940, EC 2.1.2.9). Catalysed by methionyl-tRNA formyltransferase: fmt (GLE_0357).
- 10-Formyltetrahydrofolate <=> Tetrahydrofolate. 10-Formyltetrahydrofolate + 5'-Phosphoribosylglycinamide <=> Tetrahydrofolate + 5'-Phosphoribosyl-N-formylglycinamide (R04325, EC 2.1.2.2). Catalysed by phosphoribosylglycinamide formyltransferase 1: purN.
- 10-Formyltetrahydrofolate <=> Tetrahydrofolate. 10-Formyltetrahydrofolate + 1-(5'-Phosphoribosyl)-5-amino-4-imidazolecarboxamide <=> Tetrahydrofolate + 1-(5'-Phosphoribosyl)-5-formamido-4-imidazolecarboxamide (R04560, EC 2.1.2.3). Catalysed by phosphoribosylaminoimidazolecarboxamide formyltransferase / IMP cyclohydrolase: purH (GLE_0749).
- Folate => Tetrahydrofolate. Tetrahydrofolate + 2 NAD+ <=> Folate + 2 NADH + 2 H+ (R00937, EC 1.5.1.3). Catalysed by dihydrofolate reductase: folA.
- Folate => Tetrahydrofolate. Tetrahydrofolate + 2 NADP+ <=> Folate + 2 NADPH + 2 H+ (R00940, EC 1.5.1.3). Catalysed by dihydrofolate reductase: folA.
- Folate <=> Dihydrofolate. Dihydrofolate + NAD+ <=> Folate + NADH + H+ (R02235, EC 1.5.1.3). Catalysed by dihydrofolate reductase: folA.
- Folate <=> Dihydrofolate. Dihydrofolate + NADP+ <=> Folate + NADPH + H+ (R02236, EC 1.5.1.3). Catalysed by dihydrofolate reductase: folA.

## Modules complete in this genome
- Tetrahydrofolate biosynthesis, GTP => THF (M00126)
- Methionine degradation (M00035)
- Cysteine biosynthesis, homocysteine + serine => cysteine (M00338)
- Glycine cleavage system (M00621)
